iBT721 (Lactobacillus_reuteri_MM41A_GEM): Transport
Organism: Lactiplantibacillus plantarum WCFS1
75 reactions and 104 genes.
The model file names no subsystems; reactions are grouped by the subsystem or pathway that their identifiers have in BiGG, VMH, KEGG or MetaCyc, so a group may be only a fragment of its pathway.

1. 2 methylbutanal transport
   2_Methylbutanal [cytosol] <=> 2_Methylbutanal [extracellular space]

2. 2 methylbutanol transport
   2_methylbutanol [cytosol] <=> 2_methylbutanol [extracellular space]

3. 2 methylpropanal transport
   2_methylpropanal [cytosol] <=> 2_methylpropanal [extracellular space]

4. 2 methylpropanol transport
   2_methylpropanol [cytosol] <=> 2_methylpropanol [extracellular space]

5. L 2 hydroxyisocaproate transport H symport
   L 2 hydroxyisocaproate [cytosol] + H+ [cytosol] <=> L 2 hydroxyisocaproate [extracellular space] + H+ [extracellular space]

6. 3 methylbutanal transport
   3_methylbutanal [cytosol] <=> 3_methylbutanal [extracellular space]

7. 3 methylbutanoic acid transport H symport
   H+ [cytosol] + 3 methylbutanoic acid [cytosol] <=> H+ [extracellular space] + 3 methylbutanoic acid [extracellular space]

8. 3 methylbutanol transport
   3_methylbutanol [cytosol] <=> 3_methylbutanol [extracellular space]

9. 4 aminobenzoate extracellular to cytosol
   4-Aminobenzoate [extracellular space] <=> 4-Aminobenzoate [cytosol]

10. N acetylgalactosamine PTS
   N Acetyl D galactosamine [extracellular space] + Phosphoenolpyruvate [cytosol] => N-Acetyl-D-galactosamine 6-phosphate [cytosol] + pyruvate [cytosol]
   Genes: (lp_2647 and lp_2648 and lp_2649 and lp_2650) and lp_1273 and lp_1274

11. N Acetyl D glucosamine transport via PEPPyr PTS
   N-Acetyl-D-glucosamine [extracellular space] + Phosphoenolpyruvate [cytosol] => N-Acetyl-D-glucosamine 6-phosphate [cytosol] + pyruvate [cytosol]
   Genes: (lp_2531 and lp_1273 and lp_1274) or (lp_2969 and lp_1273 and lp_1274)

12. R acetoin diffusion
   (R)-Acetoin [extracellular space] <=> (R)-Acetoin [cytosol]

13. L asparagine transport in via proton symport
   L-Asparagine [extracellular space] + H+ [extracellular space] => L-Asparagine [cytosol] + H+ [cytosol]

14. ATP synthase three protons for one ATP
   ADP [cytosol] + 3 H+ [extracellular space] + phosphate [cytosol] <=> ATP(4-) [cytosol] + H2O [cytosol] + 2 H+ [cytosol]
   Genes: lp_2363 and lp_2364 and lp_2365 and lp_2366 and lp_2367 and lp_2368 and lp_2369 and lp_2370

15. 2 Aminoethyl phosphonate AEP transport via ABC system
   2 Aminoethyl phosphonate [extracellular space] + ATP(4-) [cytosol] + H2O [cytosol] => 2 Aminoethyl phosphonate [cytosol] + ADP [cytosol] + H+ [cytosol] + phosphate [cytosol]
   Genes: (lp_0714 and lp_0715 and lp_0713) or (lp_0714 and lp_0715 and lp_0712)

16. choline transport via ABC system
   ATP(4-) [cytosol] + Choline [extracellular space] + H2O [cytosol] => ADP [cytosol] + Choline [cytosol] + H+ [cytosol] + phosphate [cytosol]
   Genes: (lp_0367 and lp_0368) or (lp_1607 and lp_1608 and lp_1609 and lp_1610)

17. L glutamine transport via ABC system, EC 3.6.3.21
   ATP(4-) [cytosol] + L-Glutamine [extracellular space] + H2O [cytosol] => ADP [cytosol] + L-Glutamine [cytosol] + H+ [cytosol] + phosphate [cytosol]
   Genes: (lp_0802 and lp_0803) or (lp_2312 and lp_2313 and lp_2314) or (lp_2110 and lp_2111) or (lp_0878 and lp_0881 and lp_0882 and lp_0883)

18. glycine betaine transport via ABC system
   ATP(4-) [cytosol] + Glycine betaine [extracellular space] + H2O [cytosol] => ADP [cytosol] + Glycine betaine [cytosol] + H+ [cytosol] + phosphate [cytosol]
   Genes: (lp_0367 and lp_0368) or (lp_1607 and lp_1608 and lp_1609 and lp_1610)

19. Glycine betaine transport via proton symport, reversible
   Glycine betaine [extracellular space] + H+ [extracellular space] <=> Glycine betaine [cytosol] + H+ [cytosol]
   Genes: lp_3324

20. L isoleucine transport via ABC system
   ATP(4-) [cytosol] + H2O [cytosol] + L-Isoleucine [extracellular space] => ADP [cytosol] + H+ [cytosol] + L-Isoleucine [cytosol] + phosphate [cytosol]
   Genes: lp_2981 and lp_2982 and lp_2983 and lp_2984 and lp_2985

21. L-isoleucine reversible transport via proton symport
   H+ [extracellular space] + L-Isoleucine [extracellular space] <=> H+ [cytosol] + L-Isoleucine [cytosol]
   Genes: lp_3185 or lp_0399 or lp_2213 or lp_3466

22. L leucine transport via ABC system
   ATP(4-) [cytosol] + H2O [cytosol] + L-Leucine [extracellular space] => ADP [cytosol] + H+ [cytosol] + L-Leucine [cytosol] + phosphate [cytosol]
   Genes: lp_2981 and lp_2982 and lp_2983 and lp_2984 and lp_2985

23. L-leucine reversible transport via proton symport
   H+ [extracellular space] + L-Leucine [extracellular space] <=> H+ [cytosol] + L-Leucine [cytosol]
   Genes: lp_3185 or lp_0399 or lp_2213 or lp_3466

24. maltose transport via ABC system, EC 3.6.3.19
   ATP(4-) [cytosol] + H2O [cytosol] + Maltose [extracellular space] => ADP [cytosol] + H+ [cytosol] + Maltose [cytosol] + phosphate [cytosol]
   Genes: (lp_0175 and lp_0176 and lp_0177 and lp_0178) or lp_0180

25. manganese transport via ABC system, EC 3.6.3.35
   ATP(4-) [cytosol] + H2O [cytosol] + Mn2+ [extracellular space] => ADP [cytosol] + H+ [cytosol] + Mn2+ [cytosol] + phosphate [cytosol]
   Genes: lp_1919 or lp_1097 or lp_1096 or lp_1095

26. phosphate transport via ABC system, EC 3.6.3.27
   ATP(4-) [cytosol] + H2O [cytosol] + phosphate [extracellular space] => ADP [cytosol] + H+ [cytosol] + 2 phosphate [cytosol]
   Genes: lp_0733 and lp_0746 and lp_0747 and lp_0748 and lp_0749 and lp_0750 and lp_0751

27. putrescine transport via ABC system, EC 3.6.3.31
   ATP(4-) [cytosol] + H2O [cytosol] + Putrescine [extracellular space] => ADP [cytosol] + H+ [cytosol] + phosphate [cytosol] + Putrescine [cytosol]
   Genes: lp_0318 and lp_0317 and lp_0316 and lp_0315

28. spermidine transport via ABC system, EC 3.6.3.31
   ATP(4-) [cytosol] + H2O [cytosol] + Spermidine [extracellular space] => ADP [cytosol] + H+ [cytosol] + phosphate [cytosol] + Spermidine [cytosol]
   Genes: lp_0318 and lp_0317 and lp_0316 and lp_0315

29. thiamine transport via ABC system
   ATP(4-) [cytosol] + H2O [cytosol] + Thiamin [extracellular space] => ADP [cytosol] + H+ [cytosol] + phosphate [cytosol] + Thiamin [cytosol]

30. L valine transport via ABC system
   ATP(4-) [cytosol] + H2O [cytosol] + L-Valine [extracellular space] => ADP [cytosol] + H+ [cytosol] + phosphate [cytosol] + L-Valine [cytosol]
   Genes: lp_2981 and lp_2982 and lp_2983 and lp_2984 and lp_2985

31. L-valine reversible transport via proton symport
   H+ [extracellular space] + L-Valine [extracellular space] <=> H+ [cytosol] + L-Valine [cytosol]

32. benzaldehyde transport
   Benzaldehyde [cytosol] <=> Benzaldehyde [extracellular space]

33. L cysteine transport in via proton symport
   L-Cysteine [extracellular space] + H+ [extracellular space] => L-Cysteine [cytosol] + H+ [cytosol]

34. Dihydroxyacetone transport via facilitated diffusion
   Dihydroxyacetone [extracellular space] <=> Dihydroxyacetone [cytosol]
   Genes: lp_0171

35. diacetyl diffusion
   Diacetyl [cytosol] <=> Diacetyl [extracellular space]

36. deoxyribose transport in via proton symporter
   Deoxyribose [extracellular space] + H+ [extracellular space] => Deoxyribose [cytosol] + H+ [cytosol]
   Genes: lp_0498

37. folate transport via proton simport
   Folate [extracellular space] + H+ [extracellular space] <=> Folate [cytosol] + H+ [cytosol]

38. formate transport in via proton symport
   Formate [extracellular space] + H+ [extracellular space] <=> Formate [cytosol] + H+ [cytosol]

39. D fructose transport via PEPPyr PTS
   D-Fructose [extracellular space] + Phosphoenolpyruvate [cytosol] => D-Fructose 1-phosphate [cytosol] + pyruvate [cytosol]
   Genes: lp_2097 and lp_1273 and lp_1274

40. Galactitol transport via PEPPyr PTS
   Galactitol [extracellular space] + Phosphoenolpyruvate [cytosol] => Galactitol 1-phosphate [cytosol] + pyruvate [cytosol]
   Genes: ((lp_3599 and lp_3600 and lp_3601) or (lp_3546 and lp_3547 and lp_3548)) and lp_1273 and lp_1274

41. D gluconate transport via proton symport reversible
   D_Gluconate [extracellular space] + H+ [extracellular space] <=> D_Gluconate [cytosol] + H+ [cytosol]
   Genes: lp_1249

42. D glucose transport via PEPPyr PTS
   D-Glucose [extracellular space] + Phosphoenolpyruvate [cytosol] => D-Glucose 6-phosphate [cytosol] + pyruvate [cytosol]
   Genes: (lp_2531 and lp_1273 and lp_1274) or ((lp_3520 and lp_3522) and lp_1273 and lp_1274)

43. GLCt2r
   D-Glucose [extracellular space] + H+ [extracellular space] <=> D-Glucose [cytosol] + H+ [cytosol]

44. storagemobilisation of glycogen
   Glycogen [cytosol] <=> Glycogen [extracellular space]

45. glycerol transport via uniport facilitated diffusion
   Glycerol [extracellular space] => Glycerol [cytosol]
   Genes: lp_1175 or lp_3436 or lp_3463 or lp_0372

46. histidehistamine antiporter
   L-Histidine [cytosol] + histamium [extracellular space] <=> L-Histidine [extracellular space] + histamium [cytosol]

47. hydroxyphenyl lactate transport H symport
   R 3 4 Hydroxyphenyl lactate [cytosol] + H+ [cytosol] <=> R 3 4 Hydroxyphenyl lactate [extracellular space] + H+ [extracellular space]

48. imidazole lactate transport H symport
   H+ [cytosol] + imidazole_lactate [cytosol] <=> H+ [extracellular space] + imidazole_lactate [extracellular space]

49. inosine transport in via proton symport, reversible
   H+ [extracellular space] + Inosine [extracellular space] <=> H+ [cytosol] + Inosine [cytosol]

50. L-malate reversible transport via proton symport
   H+ [extracellular space] + L-Malate [extracellular space] <=> H+ [cytosol] + L-Malate [cytosol]
   Genes: lp_2829 or lp_1119 or lp_0594

51. D mannose transport via PEPPyr PTS
   D-Mannose [extracellular space] + Phosphoenolpyruvate [cytosol] => D-Mannose 6-phosphate [cytosol] + pyruvate [cytosol]
   Genes: ((lp_0576 and lp_0577 and lp_0586 and lp_0587) or (lp_0575 and lp_0576 and lp_0577)) and lp_1273 and lp_1274

52. Methional transport
   Methional [cytosol] <=> Methional [extracellular space]

53. L methionine transport in via proton symport
   H+ [extracellular space] + L-Methionine [extracellular space] => H+ [cytosol] + L-Methionine [cytosol]

54. mannitol transport via PEPPyr PTS
   D-Mannitol [extracellular space] + Phosphoenolpyruvate [cytosol] => D-Mannitol 1-phosphate [cytosol] + pyruvate [cytosol]
   Genes: ((lp_0230 and lp_0232) and lp_1273 and lp_1274) or (lp_1273 and lp_1274)

55. ammonia transport via diffusion
   Ammonia [extracellular space] <=> Ammonia [cytosol]
   Genes: lp_0349

56. nitrite transport out via proton antiport
   H+ [extracellular space] + Nitrite [cytosol] => H+ [cytosol] + Nitrite [extracellular space]
   Genes: lp_1481

57. Orotic acid transport inout via proton symporter
   H+ [extracellular space] + Orotate [extracellular space] <=> H+ [cytosol] + Orotate [cytosol]

58. pyridoxin transport via proton symport
   H+ [extracellular space] + Pyridoxine [extracellular space] => H+ [cytosol] + Pyridoxine [cytosol]

59. phenylethylalcohol transport
   Phenylethyl_alcohol [cytosol] <=> Phenylethyl_alcohol [extracellular space]

60. Phenol transport
   Phenol [cytosol] <=> Phenol [extracellular space]

61. L-phenylalanine reversible transport via proton symport
   H+ [extracellular space] + L-Phenylalanine [extracellular space] <=> H+ [cytosol] + L-Phenylalanine [cytosol]

62. phenyl lactate diffusion
   Phenyl_lactate [cytosol] => Phenyl_lactate [extracellular space]

63. phosphate transport inout via proton symporter
   H+ [extracellular space] + phosphate [extracellular space] <=> H+ [cytosol] + phosphate [cytosol]

64. pyridoxamine transport
   H+ [extracellular space] + Pyridoxamine [extracellular space] <=> H+ [cytosol] + Pyridoxamine [cytosol]

65. riboflavin transport in via proton symport
   H+ [extracellular space] + Riboflavin [extracellular space] => H+ [cytosol] + Riboflavin [cytosol]

66. L-serine reversible transport via proton symport
   H+ [extracellular space] + L-Serine [extracellular space] <=> H+ [cytosol] + L-Serine [cytosol]
   Genes: lp_0502

67. sulfate transport inout via sodium symport
   Sodium [extracellular space] + Sulfate [extracellular space] <=> Sodium [cytosol] + Sulfate [cytosol]
   Genes: lp_1385

68. sucrose transport via PEPPyr PTS
   Phosphoenolpyruvate [cytosol] + Sucrose [extracellular space] => pyruvate [cytosol] + Sucrose 6-phosphate [cytosol]
   Genes: ((lp_0185 or lp_3219) and lp_1273 and lp_1274) or ((lp_3520 and lp_3522) and lp_1273 and lp_1274)

69. thymidine transport in via proton symport
   H+ [extracellular space] + Thymidine [extracellular space] => H+ [cytosol] + Thymidine [cytosol]
   Genes: lp_3204

70. L threonine transport in via proton symport
   H+ [extracellular space] + L-Threonine [extracellular space] => H+ [cytosol] + L-Threonine [cytosol]

71. trehalose transport via PEPPyr PTS, EC 2.7.1.69
   Phosphoenolpyruvate [cytosol] + Trehalose [extracellular space] => pyruvate [cytosol] + alpha,alpha'-Trehalose 6-phosphate [cytosol]
   Genes: (lp_0264 and lp_0265) and lp_1273 and lp_1274

72. L-tryptophan reversible transport via proton symport
   H+ [extracellular space] + L-Tryptophan [extracellular space] <=> H+ [cytosol] + L-Tryptophan [cytosol]

73. L-tyrosine reversible transport via proton symport
   H+ [extracellular space] + L-Tyrosine [extracellular space] <=> H+ [cytosol] + L-Tyrosine [cytosol]

74. uracil transport in via proton symport
   H+ [extracellular space] + Uracil [extracellular space] => H+ [cytosol] + Uracil [cytosol]
   Genes: lp_2371

75. xanthine transport in via proton symport
   H+ [extracellular space] + Xanthine [extracellular space] => H+ [cytosol] + Xanthine [cytosol]
   Genes: lp_2710